Cysteine and methionine metabolism in Planctomyces brasiliensis (strain ATCC 49424 / DSM 5305 / JCM 21570 / NBRC 103401 / IFAM 1448)
Subsystem of Path2Models BMID000000140993, a genome-scale metabolic model of Planctomyces brasiliensis (strain ATCC 49424 / DSM 5305 / JCM 21570 / NBRC 103401 / IFAM 1448). It holds 26 reactions and 31 genes.
The model assigns no subsystems; reactions are grouped by the KEGG pathway of their KEGG reaction, so a group may be only a fragment of its pathway. Arrows are two-way because the pipeline did not curate directions.

- ATP + L-aspartate(1-) <-> 4-phosphonato-L-aspartic acid(2-) + ADP in the intracellular. ATP:L-aspartate 4-phosphotransferase (EC 2.7.2.4), encoded by Plabr_3561 or MetaCyc_GH5Q_3603_MONOMER.
- H(+) + 4-phosphonato-L-aspartic acid(2-) + NADPH <-> L-aspartate 4-semialdehyde + NADP(+) + phosphate in the intracellular. L-Aspartate-4-semialdehyde:NADP+ oxidoreductase (phosphorylating) (EC 1.2.1.11), encoded by Plabr_3483 or MetaCyc_GH5Q_3524_MONOMER.
- H(+) + NADH(2-) + L-aspartate 4-semialdehyde <-> L-homoserine zwitterion + NAD(+) in the intracellular. L-Homoserine:NAD+ oxidoreductase (EC 1.1.1.3), encoded by Plabr_1363.
- H(+) + L-aspartate 4-semialdehyde + NADPH <-> L-homoserine zwitterion + NADP(+) in the intracellular. L-homoserine:NADP+ oxidoreductase (EC 1.1.1.3), encoded by Plabr_1363 or MetaCyc_GH5Q_1382_MONOMER.
- CoA + O-acetyl-L-homoserine zwitterion <-> acetyl-CoA(4-) + L-homoserine zwitterion in the intracellular. Acetyl-CoA:L-homoserine O-acetyltransferase (EC 2.3.1.31), encoded by Plabr_4560 or MetaCyc_GH5Q_4612_MONOMER.
- CoA + O-acetyl-L-serine zwitterion <-> acetyl-CoA(4-) + L-serine in the intracellular. acetyl-CoA:L-serine O-acetyltransferase (EC 2.3.1.30), encoded by Plabr_1290 or MetaCyc_GH5Q_1307_MONOMER.
- 2-aminoacrylic acid + H2O <-> L-serine in the intracellular. L-Serine hydro-lyase (EC 4.3.1.17), encoded by Plabr_1825.
- S-adenosyl-L-homocysteine + H2O <-> homocysteine zwitterion + adenosine in the intracellular. S-Adenosyl-L-homocysteine hydrolase (EC 3.3.1.1), encoded by Plabr_2293 or MetaCyc_GH5Q_2326_MONOMER.
- L-methionine zwitterion + (6S)-5,6,7,8-tetrahydrofolate <-> homocysteine zwitterion + 5-methyltetrahydrofolate(2-) in the intracellular. 5-Methyltetrahydrofolate:L-homocysteine S-methyltransferase (EC 2.1.1.13, 2.1.1.14), encoded by Plabr_2290 or Plabr_0112 or MetaCyc_GH5Q_2323_MONOMER.
- H(+) + S-adenosyl-L-homocysteine + L-methionine zwitterion <-> homocysteine zwitterion + S-adenosyl-L-methionine in the intracellular. S-Adenosyl-L-methionine:L-homocysteine S-methyltransferase (EC 2.1.1.-, 2.1.1.10), encoded by Plabr_0112 or Plabr_2290 or MetaCyc_GH5Q_115_MONOMER or MetaCyc_GH5Q_1566_MONOMER or MetaCyc_GH5Q_1567_MONOMER.
- H2O + ATP + L-methionine zwitterion <-> diphosphate(3-) + S-adenosyl-L-methionine + phosphate in the intracellular. ATP:L-methionine S-adenosyltransferase (EC 2.5.1.6), encoded by Plabr_0653 or MetaCyc_GH5Q_665_MONOMER.
- O-acetyl-L-homoserine zwitterion + hydrogen sulfide <-> homocysteine zwitterion + acetate in the intracellular. O-acetyl-L-homoserine:hydrogen sulfide S-(3-amino-3-carboxypropyl)transferase (EC 2.5.1.49, 4.2.99.10, 4.2.99.8), encoded by Plabr_1067 or MetaCyc_GH5Q_1081_MONOMER.
- acetate + L-cysteine zwitterion <-> O-acetyl-L-serine zwitterion + hydrogen sulfide in the intracellular. O3-acetyl-L-serine:hydrogen-sulfide 2-amino-2-carboxyethyltransferase (EC 2.5.1.47, 2.5.1.49, 2.5.1.65, 4.2.99.8), encoded by Plabr_4780 or MetaCyc_GH5Q_4835_MONOMER.
- H(+) + S-sulfo-L-cysteine + acetate <-> trioxidosulfanidosulfate(1-) + O-acetyl-L-serine zwitterion in the intracellular. O3-Acetyl-L-serine acetate-lyase (adding hydrogen sulfide) (EC 2.5.1.47, 2.5.1.48), encoded by MetaCyc_GH5Q_4835_MONOMER.
- pyruvate + trioxidosulfanidosulfate(1-) <-> 3-mercaptopyruvate + HSO(3)(-) in the intracellular. 3-Mercaptopyruvate:cyanide sulfurtransferase (EC 2.8.1.2), encoded by Plabr_4140.
- 2-oxoglutarate + L-cysteine zwitterion <-> 3-mercaptopyruvate + glutamate(1-) in the intracellular. L-cysteine:2-oxoglutarate aminotransferase (EC 2.6.1.1), encoded by Plabr_3956.
- 2-oxoglutarate + L-cysteine zwitterion <-> 3-mercaptopyruvate + L-glutamate in the intracellular. L-Cysteine:2-oxoglutarate aminotransferase (EC 2.6.1.1, 2.6.1.3), encoded by Plabr_3956.
- 2-oxoglutarate + L-cysteate(1-) <-> 3-sulfonatopyruvate(2-) + L-glutamate in the intracellular. L-cysteate:2-oxoglutarate aminotransferase (EC 2.6.1.1), encoded by Plabr_3956 or MetaCyc_GH5Q_2394_MONOMER or MetaCyc_GH5Q_4001_MONOMER.
- 2-oxoglutarate + 3-sulfino-L-alanine <-> 3-sulfinyl-pyruvate + L-glutamate in the intracellular. 3-sulfino-L-alanine:2-oxoglutarate aminotransferase (EC 2.6.1.-, 2.6.1.1), encoded by Plabr_3956.
- H(+) + thioredoxin + trioxidosulfanidosulfate(1-) + O-acetyl-L-homoserine zwitterion <-> homocysteine zwitterion + thioredoxin disulfide + acetate + HSO(3)(-) in the intracellular. O-acetyl-L-homoserine acetate-lyase (L-homocysteine forming) (EC 2.5.1.49), encoded by Plabr_1067.
- homocysteine zwitterion + betaine <-> N,N-dimethylglycine zwitterion + L-methionine zwitterion in the intracellular. Trimethylaminoacetate:L-homosysteine S-methyltransferase (EC 2.1.1.5), encoded by Plabr_0112 or Plabr_2290.
- homocysteine zwitterion + 5-methyltetrahydropteroyltri-L-glutamate(4-) <-> tetrahydropteroyltri-L-glutamate(4-) + L-methionine zwitterion in the intracellular. 5-Methyltetrahydropteroyltri-L-glutamate:L-homocysteine S-methyltransferase (EC 2.1.1.14), encoded by Plabr_0112 or Plabr_2290.
- H2O + L-cystathionine dizwitterion <-> homocysteine zwitterion + NH4(+) + pyruvate in the intracellular. L-cystathionine L-homocysteine-lyase (deaminating; pyruvate-forming) (EC 4.4.1.8), encoded by MetaCyc_GH5Q_4421_MONOMER.
- H(+) + H2O + O-succinyl-L-homoserinate(1-) <-> 2 H(+) + NH4(+) + 2-oxobutanoate + succinate(2-) in the intracellular. O-Succinyl-L-homoserine succinate-lyase (deaminating; 2-oxobutanoate-forming) (EC 2.5.1.48, 4.2.99.9), encoded by MetaCyc_GH5Q_4421_MONOMER.
- H(+) + succinate(2-) + L-cystathionine dizwitterion <-> L-cysteine zwitterion + O-succinyl-L-homoserinate(1-) in the intracellular. O-Succinyl-L-homoserine succinate-lyase (adding cysteine) (EC 2.5.1.48, 4.2.99.9), encoded by MetaCyc_GH5Q_4421_MONOMER.
- S-methyl-5-thio-alpha-D-ribose 1-phosphate(2-) <-> S-methyl-5-thio-D-ribulose 1-phosphate(2-) in the intracellular. 5-Methylthio-5-deoxy-D-ribose-1-phosphate ketol-isomerase (EC 5.3.1.23), encoded by MetaCyc_GH5Q_131_MONOMER.

Genes: Plabr_3561, MetaCyc_GH5Q_3603_MONOMER, Plabr_3483, MetaCyc_GH5Q_3524_MONOMER, Plabr_1363, MetaCyc_GH5Q_1382_MONOMER, Plabr_2290, Plabr_0112, MetaCyc_GH5Q_2323_MONOMER, Plabr_0653, MetaCyc_GH5Q_665_MONOMER, Plabr_2293, MetaCyc_GH5Q_2326_MONOMER, MetaCyc_GH5Q_115_MONOMER, MetaCyc_GH5Q_1566_MONOMER, MetaCyc_GH5Q_1567_MONOMER, Plabr_4780, MetaCyc_GH5Q_4835_MONOMER, Plabr_1290, MetaCyc_GH5Q_1307_MONOMER, Plabr_1825, Plabr_3956, MetaCyc_GH5Q_2394_MONOMER, MetaCyc_GH5Q_4001_MONOMER, Plabr_4140, Plabr_4560, MetaCyc_GH5Q_4612_MONOMER, Plabr_1067, MetaCyc_GH5Q_1081_MONOMER, MetaCyc_GH5Q_131_MONOMER, MetaCyc_GH5Q_4421_MONOMER